Degradation of aromatic compounds - Nitrosarchaeum sp. AC2
KEGG pathway nic01220
Organism: Nitrosarchaeum sp. AC2 (Prokaryotes > Archaea > Nitrososphaerota > Nitrosarchaeum)
Projected from a reference pathway through KEGG orthologs, so not all of it need apply to this organism.
Class: Pathway map

Microorganisms are known to be capable of degrading diverse chemical substances including man-made chemicals in the environment that are mostly aromatic compounds. This diagram illustrates combination patterns of reaction modules for biodegradation of aromatic compounds, consisting of three main types of ring dihydroxylation modules, followed by meta- or ortho-cleavage modules, together with an optional preprocessing module for converting methyl group to carboxyl group on the aromatic ring.

Reactions
Catechol => 2-Hydroxymuconate semialdehyde. Catechol + Oxygen <=> 2-Hydroxymuconate semialdehyde (R00816, EC 1.13.11.2). Catalysed by catechol 2,3-dioxygenase: DSQ20_05790, DSQ20_07540.
2-Hydroxymuconate <=> gamma-Oxalocrotonate (R03966, EC 5.3.2.6). Catalysed by 4-oxalocrotonate tautomerase: DSQ20_09475.
4-Methylcatechol => 2-Hydroxy-5-methyl-cis,cis-muconic semialdehyde. 4-Methylcatechol + Oxygen <=> 2-Hydroxy-5-methyl-cis,cis-muconic semialdehyde (R05295, EC 1.13.11.2). Catalysed by catechol 2,3-dioxygenase: DSQ20_05790, DSQ20_07540.
2-Hydroxy-5-methyl-cis,cis-muconate <=> 2-Oxo-5-methyl-cis-muconate (R05389, EC 5.3.2.6). Catalysed by 4-oxalocrotonate tautomerase: DSQ20_09475.
trans-Cinnamate => cis-3-(3-Carboxyethenyl)-3,5-cyclohexadiene-1,2-diol. trans-Cinnamate + Oxygen + NADH + H+ <=> cis-3-(3-Carboxyethenyl)-3,5-cyclohexadiene-1,2-diol + NAD+ (R06783, EC 1.14.12.19). Catalysed by 3-phenylpropionate/trans-cinnamate dioxygenase ferredoxin component: DSQ20_01790, DSQ20_02700.
2,3-Dihydroxytoluene => 2-Hydroxy-6-keto-2,4-heptadienoate. 2,3-Dihydroxytoluene + Oxygen <=> 2-Hydroxy-6-keto-2,4-heptadienoate (R04089, EC 1.13.11.2). Catalysed by catechol 2,3-dioxygenase: DSQ20_05790, DSQ20_07540.
Phenol => 4-Hydroxybenzoate. 4-Hydroxybenzoate <=> Phenol + CO2 (R01238, EC 4.1.1.61). Catalysed by flavin prenyltransferase: DSQ20_05295.
3-Vinylcatechol => 2-Hydroxy-6-oxoocta-2,4,7-trienoate. 3-Vinylcatechol + Oxygen <=> 2-Hydroxy-6-oxoocta-2,4,7-trienoate (R05404, EC 1.13.11.2). Catalysed by catechol 2,3-dioxygenase: DSQ20_05790, DSQ20_07540.
Phenylpropanoate => cis-3-(Carboxy-ethyl)-3,5-cyclo-hexadiene-1,2-diol. Phenylpropanoate + Oxygen + NADH + H+ <=> cis-3-(Carboxy-ethyl)-3,5-cyclo-hexadiene-1,2-diol + NAD+ (R06782, EC 1.14.12.19). Catalysed by 3-phenylpropionate/trans-cinnamate dioxygenase ferredoxin component: DSQ20_01790, DSQ20_02700.
1-Hydroxymethylnaphthalene => 1-Naphthaldehyde. 1-Hydroxymethylnaphthalene + NAD+ <=> 1-Naphthaldehyde + NADH + H+ (R06917, EC 1.1.1.1). Catalysed by alcohol dehydrogenase, propanol-preferring: DSQ20_02890, DSQ20_07550.
(2-Naphthyl)methanol => 2-Naphthaldehyde. (2-Naphthyl)methanol + NAD+ <=> 2-Naphthaldehyde + NADH + H+ (R06927, EC 1.1.1.1). Catalysed by alcohol dehydrogenase, propanol-preferring: DSQ20_02890, DSQ20_07550.
